One subsystem of 1282.4634 (emmamglass/PATHGENN), a genome-scale metabolic model of Staphylococcus epidermidis: 15 reactions and 16 genes.
The model file names no subsystems; reactions are grouped by the subsystem or pathway that their identifiers have in BiGG, VMH, KEGG or MetaCyc, so a group may be only a fragment of its pathway.
The model names genes by KEGG entries, such as tpar:AV541_04870. These are probably homologs, not this organism's own genes.

reaction | equation | compartment | EC | gene rule | PMID
Phsophatidyl-L-serine carboxy-lyase | ps_BS + H+ ⇌ Phosphatidylethanolamine + CO2 | cytosol | 4.1.1.65 | tpar:AV541_04870 or lwl:FHG68_12300 | -
Phosphatidylethanolamine Ethanolaminephosphohydrolase | H2O + Phosphatidylethanolamine ⇌ Phosphoethanolamine + H+ + 1,2-Diacyl-sn-glycerol | cytosol | 3.1.4.3 | seps:DP17_1390 | -
Phosphatidylglycerol cholinephosphohydrolase | Phosphatidylglycerol + H2O ⇌ H+ + Glycerol-3-phosphate + 1,2-Diacyl-sn-glycerol | cytosol | 3.1.4.3 | seps:DP17_1390 | -
Geranylgeranyl Diphosphate:Sn-Glyceryl Phosphate Geranylgeranyltransferase | Glycerol-3-phosphate + Geranylgeranyl diphosphate → sn-3-O-(Geranylgeranyl)glycerol 1-phosphate + PPi + H+ | cytosol | 2.5.1.41 | afu:AF_0403 | -
CTP:sn-glycerol-3-phosphate cytidylyltransferase | CTP + Glycerol-3-phosphate ⇌ CDPglycerol + PPi | cytosol | 2.7.7.39 | ser:SERP0300 | -
CDPdiacylglycerol:sn-glycerol-3-phosphate 3-phosphatidyltransferase | CDP-diacylglycerol + Glycerol-3-phosphate ⇌ Phosphatidylglycerophosphate + CMP + H+ | cytosol | 2.7.8.5 | seps:DP17_2289 | -
1.1.1.8-RXN | NAD + Glycerol-3-phosphate ⇌ NADH + H+ + Glycerone-phosphate | cytosol | 1.1.1.8, 1.1.1.94 | ser:SERP1042 | -
Glycerol-3-Phosphate Dehydrogenase (Nad(P)+)-(Nadp) | NADP + Glycerol-3-phosphate ⇌ NADPH + H+ + Glycerone-phosphate | cytosol | 1.1.1.94 | ser:SERP1042 | -
RXN-6841 | FAD + Glycerol-3-phosphate ⇌ Glycerone-phosphate + FADH2 | cytosol | 1.1.5.3, 1.1.99.5 | seps:DP17_2307 | -
Phosphatidylethanolamine phosphatidohydrolase | H2O + Phosphatidylethanolamine ⇌ H+ + Aminoethanol + 1,2-diacyl-sn-glycerol 3-phosphate | cytosol | 3.1.4.4 | fsi:Flexsi_0525 | -
CTP:phosphatidate cytidyltransferase | CTP + 1,2-diacyl-sn-glycerol 3-phosphate ⇌ PPi + CDP-diacylglycerol | cytosol | 2.7.7.41 | ser:SERP0828 | -
Phosphatidylcholine phosphatidohydrolase | Lecithin + H2O ⇌ H+ + Choline + 1,2-diacyl-sn-glycerol 3-phosphate | cytosol | 3.1.4.4 | fsi:Flexsi_0525 | -
Glycerophosphodiester phosphodiesterase (Glycerophosphoethanolamine) | Glycerophosphoethanolamine + H2O → Aminoethanol + H+ + Glycerol-3-phosphate | cytosol | 3.1.4.2, 3.1.4.46 | ser:SERP0710 or ser:SERP0547 or sau:SA0036 or ser:SERP1285 | -
Sn-Glycero-3-Phosphocholine Glycerophosphohydrolase | Glycerophosphocholine + H2O → Choline + H+ + Glycerol-3-phosphate | cytosol | 3.1.4.2, 3.1.4.46 | ser:SERP0710 or ser:SERP0547 or sau:SA0036 or ser:SERP1285 | -
cardiolipin synthase | 2 Phosphatidylglycerol ⇌ Cardiolipin + Glycerol | cytosol | 2.7.8.- | sep:SE1687 or seps:DP17_2324 | -

Subsystem: Glycerophospholipid metabolism